Beta-alanine metabolism in Salmonella enterica subsp enterica serovar Enteritidis str 78 1757
Subsystem of AGORA2 Salmonella enterica subsp enterica serovar Enteritidis str 78 1757, a genome-scale metabolic model of Salmonella enterica subsp enterica serovar Enteritidis str 78 1757, version 2.01. It holds 4 reactions and 3 genes.

1. Aminobutyraldehyde Dehydrogenase (ABUTD), EC 1.2.1.-, 1.2.1.19, 1.2.1.3
   4-Aminobutanal + H2O + NAD+ → 4-Aminobutanoate + 2 H+ + NADH  (cytosol)
   Genes: SEEE1757_RS30070 or SEEE1757_RS35585

2. 4-Aminobutyraldehyde:nad[c]+ oxidoreductase (ABUTR), EC 1.2.1.3
   4-Aminobutanal + H2O + NADP+ ⇌ 4-Aminobutanoate + 2 H+ + NADPH  (cytosol)
   Genes: SEEE1757_RS30070

3. Aspartate 1-Decarboxylase (ASP1DC), EC 4.1.1.11, 4.1.1.15
   L-aspartate + H+ → beta-alanine + CO2  (cytosol)
   Genes: 926036.3.3472.peg

4. Beta-Aminopropion Aldehyde:NAD+ Oxidoreductase (BAMPPALDOX)
   beta-Aminopropion aldehyde + H2O + NAD+ → beta-alanine + 2 H+ + NADH  (cytosol)
   Genes: SEEE1757_RS30070

Genes: SEEE1757_RS30070, SEEE1757_RS35585, 926036.3.3472.peg